A KEGG organism pathway
Organism: Campylobacter coli RM4661 (Prokaryotes > Bacteria > Campylobacterota > Campylobacter)
Genes are placed on KEGG's reference pathway by orthology. The organism may not use every step.

## Reactions
- di-trans,poly-cis-Undecaprenyl diphosphate => di-trans,poly-cis-Undecaprenyl phosphate. di-trans,poly-cis-Undecaprenyl diphosphate + H2O <=> di-trans,poly-cis-Undecaprenyl phosphate + Orthophosphate (R05627, EC 3.6.1.27). Catalysed by undecaprenyl-diphosphatase: YSS_08565.
- CDP-ribitol + Und-PP-GlcNAc-ManNAc-GroP-RboP => PolyRboP-WTA. n CDP-ribitol + Und-PP-GlcNAc-ManNAc-GroP-RboP <=> n CMP + PolyRboP-WTA (R12865, EC 2.7.8.47). Catalysed by CDP-ribitol ribitolphosphotransferase / teichoic acid ribitol-phosphate polymerase: YSS_07705.
- (GlcNAc)1 (Gro)2 (ManNAc)1 (P)2 (PP-Und)1 + CDP-ribitol => (GlcNAc)1 (Gro)2 (ManNAc)1 (Rib-ol)1 (*)1 (P)3 (PP-Und)1. n CDP-ribitol + G13172 <=> n CMP + G13173 (R12869, EC 2.7.8.14). Catalysed by CDP-ribitol ribitolphosphotransferase / teichoic acid ribitol-phosphate polymerase: YSS_07705.

This pathway is Teichoic acid biosynthesis - Campylobacter coli RM4661.
KEGG pathway ccy00552
Class: Metabolism > Glycan biosynthesis and metabolism

Teichoic acids (TAs) are a class of cell surface glycopolymers found in the cell wall of Gram-positive bacteria. They are anionic polymers consisting of glycerol phosphate (GroP) or ribitol phosphate (RboP) repeat units linked by phosphodiester bonds. There are two types of teichoic acids: wall teichoic acid (WTA), which is attached to peptidoglycan by a disaccharide linkage unit, and lipoteichoic acid (LTA), which is attached to the plasma membrane by the Glc-DAG anchor. The repat units of both WTA and LTA may further be modified by glycosyl residues and/or D-alanine esters, generating structural variations.
